Lactobacillus rhamnosus strain BPL15 (Tjmoutinho/Lactobacillus): Glycolysis / Gluconeogenesis
Organism: Lacticaseibacillus rhamnosus
23 reactions and 34 genes.
The model file names no subsystems; reactions are grouped by the subsystem or pathway that their identifiers have in BiGG, VMH, KEGG or MetaCyc, so a group may be only a fragment of its pathway.

reaction | equation | compartment | EC | gene rule | PMID
ATP:oxaloacetate carboxy-lyase (transphosphorylating;phosphoenolpyruvate-forming) | ATP + Oxaloacetate => ADP + CO2 + Phosphoenolpyruvate | cytosol | 4.1.1.49 | 47715__SBML_DOTwSBML_DOT__peg_._1896 | -
ITP:oxaloacetate carboxy-lyase (adding ITP; phosphoenolpyruvate-forming) | Oxaloacetate + ITP <=> CO2 + Phosphoenolpyruvate + IDP | cytosol | 4.1.1.32 | 47715__SBML_DOTwSBML_DOT__peg_._2099 | -
ATP:pyruvate 2-O-phosphotransferase | ATP + Pyruvate <=> ADP + Phosphoenolpyruvate + H+ | cytosol | 2.7.1.40 | 47715__SBML_DOTwSBML_DOT__peg_._2373 | -
2-phospho-D-glycerate hydro-lyase (phosphoenolpyruvate-forming) | 2-Phospho-D-glycerate <=> H2O + Phosphoenolpyruvate | cytosol | 4.2.1.11 | 47715__SBML_DOTwSBML_DOT__peg_._2839 | -
Salicin 6-phosphate glucohydrolase | H2O + Salicin-6P => beta-D-Glucose 6-phosphate + Saligenin | cytosol | 3.2.1.86 | (47715__SBML_DOTwSBML_DOT__peg_._1576 or 47715__SBML_DOTwSBML_DOT__peg_._2686 or 47715__SBML_DOTwSBML_DOT__peg_._363 or 47715__SBML_DOTwSBML_DOT__peg_._652 or 47715__SBML_DOTwSBML_DOT__peg_._730) or (47715__SBML_DOTwSBML_DOT__peg_._1576 or 47715__SBML_DOTwSBML_DOT__peg_._2686 or 47715__SBML_DOTwSBML_DOT__peg_._363 or 47715__SBML_DOTwSBML_DOT__peg_._652 or 47715__SBML_DOTwSBML_DOT__peg_._730) | -
beta-D-Glucose 6-phosphate ketol-isomerase | beta-D-Glucose 6-phosphate <=> D-fructose-6-phosphate | cytosol | 5.3.1.9 | 47715__SBML_DOTwSBML_DOT__peg_._2608 or 47715__SBML_DOTwSBML_DOT__peg_._2661 | -
ATP:beta-D-glucose 6-phosphotransferase | ATP + beta-D-Glucose <=> ADP + H+ + beta-D-Glucose 6-phosphate | cytosol | 2.7.1.1, 2.7.1.2 | 47715__SBML_DOTwSBML_DOT__peg_._2067 | -
alpha-D-Glucose 6-phosphate ketol-isomerase | D-glucose-6-phosphate <=> beta-D-Glucose 6-phosphate | cytosol | 5.1.3.15, 5.3.1.9 | 47715__SBML_DOTwSBML_DOT__peg_._2608 or 47715__SBML_DOTwSBML_DOT__peg_._2661 | -
D-Glyceraldehyde-3-phosphate:NAD+ oxidoreductase(phosphorylating) | NAD + Phosphate + Glyceraldehyde3-phosphate <=> NADH + H+ + 1,3-Bisphospho-D-glycerate | cytosol | 1.2.1.12, 1.2.1.59 | 47715__SBML_DOTwSBML_DOT__peg_._2842 | -
ATP:3-phospho-D-glycerate 1-phosphotransferase | ATP + 3-Phosphoglycerate <=> ADP + 1,3-Bisphospho-D-glycerate | cytosol | 2.7.2.3 | 47715__SBML_DOTwSBML_DOT__peg_._2841 | -
3-phospho-D-glycerate 1,2-phosphomutase | H+ + 1,3-Bisphospho-D-glycerate <=> DPG | cytosol | 5.4.2.1, 5.4.2.4 | 47715__SBML_DOTwSBML_DOT__peg_._2864 | -
GTP:oxaloacetate carboxy-lyase (adding GTP;phosphoenolpyruvate-forming) | Oxaloacetate + GTP => CO2 + GDP + Phosphoenolpyruvate | cytosol | 4.1.1.32 | 47715__SBML_DOTwSBML_DOT__peg_._2099 | -
(S)-Lactate:NAD+ oxidoreductase | NAD + L-Lactate <=> NADH + Pyruvate + H+ | cytosol | 1.1.1.27 | (47715__SBML_DOTwSBML_DOT__peg_._1153 or 47715__SBML_DOTwSBML_DOT__peg_._1224 or 47715__SBML_DOTwSBML_DOT__peg_._217 or 47715__SBML_DOTwSBML_DOT__peg_._2422) or (47715__SBML_DOTwSBML_DOT__peg_._1153 or 47715__SBML_DOTwSBML_DOT__peg_._1224 or 47715__SBML_DOTwSBML_DOT__peg_._217 or 47715__SBML_DOTwSBML_DOT__peg_._2422) | -
pyruvate:thiamin diphosphate acetaldehydetransferase (decarboxylating) | Pyruvate + TPP + H+ => CO2 + 2-Hydroxyethyl-ThPP | cytosol | 1.2.4.1, 2.2.1.6, 4.1.1.1 | 47715__SBML_DOTwSBML_DOT__peg_._1878 or (47715__SBML_DOTwSBML_DOT__peg_._2425 and 47715__SBML_DOTwSBML_DOT__peg_._2426) | -
2-(alpha-Hydroxyethyl)thiamine diphosphate:lipoamide | Lipoamide + 2-Hydroxyethyl-ThPP <=> TPP + S-Acetyldihydrolipoamide | cytosol | 1.2.4.1 | 47715__SBML_DOTwSBML_DOT__peg_._2425 and 47715__SBML_DOTwSBML_DOT__peg_._2426 | -
acetyl-CoA:enzyme N6-(dihydrolipoyl)lysine S-acetyltransferase | Acetyl-CoA + Dihydrolipoamide <=> CoA + S-Acetyldihydrolipoamide | cytosol | 2.3.1.12 | 47715__SBML_DOTwSBML_DOT__peg_._2424 | -
D-glyceraldehyde-3-phosphate aldose-ketose-isomerase | Glyceraldehyde3-phosphate <=> Glycerone-phosphate | cytosol | 5.3.1.1 | 47715__SBML_DOTwSBML_DOT__peg_._547 or 47715__SBML_DOTwSBML_DOT__peg_._2840 | -
D-Glucose-1-phosphate:D-glucose-1-phosphate 6-phosphotransferase | 2 H+ + 2 Glucose-1-phosphate <=> D-Glucose + alpha-D-glucose-1,6-biphosphate | cytosol | 2.7.1.41 | 47715__SBML_DOTwSBML_DOT__peg_._1053 or 47715__SBML_DOTwSBML_DOT__peg_._760 | -
D-glucose 1-epimerase | D-Glucose <=> beta-D-Glucose | cytosol | 5.1.3.3 | 47715__SBML_DOTwSBML_DOT__peg_._174 or 47715__SBML_DOTwSBML_DOT__peg_._1927 | -
Arbutin 6-phosphate glucohydrolase | H2O + Arbutin-6P => Quinol + beta-D-Glucose 6-phosphate | cytosol | 3.2.1.86 | (47715__SBML_DOTwSBML_DOT__peg_._1576 or 47715__SBML_DOTwSBML_DOT__peg_._2686 or 47715__SBML_DOTwSBML_DOT__peg_._363 or 47715__SBML_DOTwSBML_DOT__peg_._652 or 47715__SBML_DOTwSBML_DOT__peg_._730) or (47715__SBML_DOTwSBML_DOT__peg_._1576 or 47715__SBML_DOTwSBML_DOT__peg_._2686 or 47715__SBML_DOTwSBML_DOT__peg_._363 or 47715__SBML_DOTwSBML_DOT__peg_._652 or 47715__SBML_DOTwSBML_DOT__peg_._730) | -
2-Phospho-D-glycerate 2,3-phosphomutase | 2-Phospho-D-glycerate <=> 3-Phosphoglycerate | cytosol | 5.4.2.1, 5.4.2.11, 5.4.2.12 | 47715__SBML_DOTwSBML_DOT__peg_._1408 or 47715__SBML_DOTwSBML_DOT__peg_._1620 | -
Ethanol:NAD+ oxidoreductase | NAD + Ethanol <=> NADH + H+ + Acetaldehyde | cytosol | 1.1.1.1, 1.1.1.71 | (47715__SBML_DOTwSBML_DOT__peg_._1072 or 47715__SBML_DOTwSBML_DOT__peg_._69) or (47715__SBML_DOTwSBML_DOT__peg_._1072 or 47715__SBML_DOTwSBML_DOT__peg_._69) | -
alpha-D-Glucose 1-phosphate 1,6-phosphomutase | Glucose-1-phosphate <=> D-glucose-6-phosphate | cytosol | 5.4.2.2, 5.4.2.5 | 47715__SBML_DOTwSBML_DOT__peg_._2829 | -